DNA replication - Escherichia coli clone D i14
KEGG pathway elc03030
Organism: Escherichia coli clone D i14 (Prokaryotes > Bacteria > Enterobacteria > Escherichia)
Genes are placed on KEGG's reference pathway by orthology. The organism may not use every step.
Class: Genetic Information Processing > Replication and repair

## Genes
  holE (i14_2070): DNA polymerase III subunit theta [K02345; EC 2.7.7.7]
  dnaQ (i14_0234): DNA polymerase III subunit epsilon [K02342; EC 2.7.7.7]
  dnaE (i14_0204): DNA polymerase III subunit alpha [K02337; EC 2.7.7.7]
  dnaX (i14_0565): DNA polymerase III subunits gamma and tau [K02343; EC 2.7.7.7]
  holB (i14_1253): DNA polymerase III subunit delta' [K02341; EC 2.7.7.7]
  holA (i14_0700): DNA polymerase III subunit delta [K02340; EC 2.7.7.7]
  holD (i14_4967): DNA polymerase III subunit psi [K02344; EC 2.7.7.7]
  holC (i14_4863): DNA polymerase III subunit chi [K02339; EC 2.7.7.7]
  dnaN (i14_4216): DNA polymerase III subunit beta [K02338; EC 2.7.7.7]
  dnaB (i14_4611): replicative DNA helicase [K02314; EC 5.6.2.3]
  dnaG (i14_3512): DNA primase [K02316; EC 2.7.7.101]
  i14_0252: putative single stranded DNA-binding protein [K03111]
  ssb (i14_4633): single-stranded DNA-binding protein [K03111]
  rnhA (i14_0233): ribonuclease H [K03469; EC 3.1.26.4]
  rnhB (i14_0203): ribonuclease HII [K03470; EC 3.1.26.4]
  xni (i14_4402): exonuclease IX [K02335; EC 2.7.7.7]
  ligA (i14_2743): NAD-dependent DNA ligase LigA [K01972; EC 6.5.1.2]
  ligB (i14_4133): NAD-dependent DNA ligase LigB [K01972; EC 6.5.1.2]
  i14_1106: hypothetical protein
